Arginine and proline metabolism in an organism or community that the file does not name
Subsystem of PS_utrecht_gapfilled_RCH2-glucose (NJPBioInfoProjects/bf768_final_project_psimiae_database), a genome-scale metabolic model of an organism or community that the file does not name. It holds 7 reactions.
The model file names no subsystems; reactions are grouped by the subsystem or pathway that their identifiers have in BiGG, VMH, KEGG or MetaCyc, so a group may be only a fragment of its pathway.

reaction | equation | compartment | EC | gene rule | PMID
L-glutamate 5-semialdehyde dehydratase (spontaneous) | L-Glutamate5-semialdehyde -> H2O + H+ + 1-Pyrroline-5-carboxylate | cytosol | - | - | -
L-Proline:NAD+ 5-oxidoreductase | 1-Pyrroline-5-carboxylate + NADH + 2 H+ -> L-Proline + NAD | cytosol | 1.5.1.2 | - | -
Carbamoyl-phosphate:L-ornithine carbamoyltransferase | Ornithine + Carbamoylphosphate -> Citrulline + H+ + Phosphate | cytosol | 2.1.3.3 | - | -
L-Arginine iminohydrolase | Citrulline + NH3 -> L-Arginine + H2O | cytosol | 3.5.3.6 | - | -
L-ornithine carboxy-lyase (putrescine-forming) | H+ + Ornithine -> Putrescine + CO2 | cytosol | 4.1.1.17 | - | -
carboxyspermidine:NADP+ oxidoreductase | NADPH + H+ + L-Aspartate4-semialdehyde + Putrescine -> NADP + H2O + (2S)-2-amino-5-[(3-aminopropyl)amino]pentanoate | cytosol | 1.5.1.43, 1.5.1.- | - | -
carboxyspermidine carboxy-lyase (spermidine-forming) | H+ + (2S)-2-amino-5-[(3-aminopropyl)amino]pentanoate -> Spermidine + CO2 | cytosol | 4.1.1.-, 4.1.1.96 | - | -